MetaCyc:5-aminoimidazole ribonucleotide biosynthesis I in Arabidopsis thaliana
Subsystem of Model Exported from COBRA Toolbox (emilpaulitz/PCM), a genome-scale metabolic model of Arabidopsis thaliana. It holds 4 reactions and 4 genes.

1. PRAM_GAR lygase, EC 6.3.4.13
   Adenosine 5-triphosphate + Glycine + 5-phospho-beta-D-ribosylaminium → Adenosine 5-diphosphate + Orthophosphate + H+, proton + 5-phosphoribosylglycineamide  (chloroplast)
   Genes: LOC4344854 or LOC4351721

2. 5-phosphoribosylamine:diphosphate phospho-alpha-D-ribosyltransferase (glutamate-amidating), EC 2.4.2.14
   Diphosphate, Pyrophosphate + Glutamate + 5-phospho-beta-D-ribosylaminium ⇌ H2O, water + Glutamine + 5-Phosphoribosyl 1-pyrophosphate  (chloroplast)
   Genes: LOC4324764

3. FGAM_L-glutamate amido-ligase, EC 6.3.5.3
   H2O, water + Adenosine 5-triphosphate + Glutamine + 5-phosphoribosyl-formylglycinamide → Adenosine 5-diphosphate + Orthophosphate + Glutamate + H+, proton + 5-phosphoribosyl-N-formyl glycineamidine  (chloroplast)

4. 2-Formamido-5-phospo-ribosyl acetamide cyclo-ligase, EC 6.3.3.1
   Adenosine 5-triphosphate + 5-phosphoribosyl-N-formyl glycineamidine → Adenosine 5-diphosphate + Orthophosphate + H+, proton + 5-Aminoimidazole ribonucleotide  (chloroplast)
   Genes: LOC4334671

Genes: LOC4324764, LOC4334671, LOC4344854, LOC4351721